Inorganic Ion Transport and Metabolism in Plasmodium berghei ANKA
Subsystem of Plasmodium berghei ANKA_GCF_900002375.2.faa (wupeng1998/PEAR), a genome-scale metabolic model of Plasmodium berghei ANKA. It holds 7 reactions and 1 gene.
The model file names no subsystems; reactions are grouped by the subsystem or pathway that their identifiers have in BiGG, VMH, KEGG or MetaCyc, so a group may be only a fragment of its pathway.

1. Copper transport in via permease (no H+) (CU2tpp)
   Copper [periplasm] => Copper [cytosol]
   Rhea 28703, 28704; MetaNetX MNXR96951

2. 23dhbsz3 Fe III sequestration (DHBSZ3FEexs)
   2-3-dihydroxybenzoylserine trimer + Iron (Fe3+) => 2-3-dihydroxybenzoylserine trimer-Fe-III  (extracellular space)
   Genes: none (spontaneous)
   MetaNetX MNXR97372

3. Iron (II) transport via ABC system (periplasm) (FE2abcpp)
   ATP [cytosol] + Fe2+ [periplasm] + H2O [cytosol] => ADP [cytosol] + Fe2+ [cytosol] + H+ [cytosol] + Phosphate [cytosol]
   Genes: XP_034420699.1
   MetaNetX MNXR99504

4. Ferroxidase (FEROc), EC 1.16.3.1
   4 Fe2+ + 4 H+ + O2 => 4 Iron (Fe3+) + 2 H2O  (cytosol)
   Rhea 11148, 11149; KEGG R00078; MetaNetX MNXR99561

5. Hydrogen sulfide oxidation (H2SO)
   Hydrogen sulfide + 2 O2 => 2 H+ + Sulfate  (cytosol)
   Genes: none (spontaneous)
   MetaNetX MNXR100493

6. Ammonia reversible transport (periplasm) (NH4tpp)
   Ammonium [periplasm] <=> Ammonium [cytosol]
   Genes: none (spontaneous)
   Rhea 28747, 28748; MetaNetX MNXR101950

7. O2 transport via diffusion (periplasm) (O2tpp)
   O2 [periplasm] <=> O2 [cytosol]
   Genes: none (spontaneous)
   MetaNetX MNXR102090